One subsystem of Enterococcus faecium 504 (maitevs/proyecto_redes), a genome-scale metabolic model of Enterococcus faecium 504: 4 reactions and 8 genes.
The model file names no subsystems; reactions are grouped by the subsystem or pathway that their identifiers have in BiGG, VMH, KEGG or MetaCyc, so a group may be only a fragment of its pathway.

1. Alanyl Aminopeptidase (Cys-Gly), EC 3.4.11.1, 3.4.11.2, 3.4.11.23
   L-cysteinylglycine + Water → L-cysteine + Glycine  (cytosol)
   Genes: HMPREF1347_RS12750 or HMPREF1347_RS12510 or HMPREF1347_RS04795

2. Cysteine Desulfhydrase, EC 4.4.1.1, 4.4.1.28, 4.4.1.8
   L-cysteine + Water → Hydrosulfide + Ammonium + Pyruvate  (cytosol)
   Genes: HMPREF1347_RS15525 or WP_002319320.1 or HMPREF1347_RS04670

3. Cysteine synthase, EC 2.5.1.47, 2.5.1.65
   O-Acetylserine + Hydrosulfide → Acetate + L-cysteine + Proton  (cytosol)
   Genes: 1134805_3_1673_5_peg or 1134805_3_2509_8_peg

4. 3', 5'-Bisphosphate Nucleotidase, EC 3.1.3.7, 3.1.3.97
   Water + Adenosine 3,5-bismonophosphate(4-) → AMP + Hydrogenphosphate  (cytosol)

Subsystem: Cysteine Metabolism